Nucleotide Salvage Pathway in an organism or community that the file does not name
Subsystem of NT5042 (franciscozorrilla/melanie_screen_GEMs), a genome-scale metabolic model of an organism or community that the file does not name. It holds 90 reactions and 37 genes.
The model file names no subsystems; reactions are grouped by the subsystem or pathway that their identifiers have in BiGG, VMH, KEGG or MetaCyc, so a group may be only a fragment of its pathway.

- 2',3'-Cyclic UMP + H2O → 3'-UMP + H+ in the periplasm. 2',3'-cyclic-nucleotide phosphodiesterase (UMP) (periplasm) (EC 3.1.4.16), encoded by NC_014334_2_1219.
- 3'-UMP + H2O → Phosphate + Uridine in the periplasm. 3'-nucleotidase (UMP) (periplasm) (EC 3.1.3.6), encoded by NC_014334_2_1219.
- 2',3'-Cyclic CMP + H2O → 3'-cmp + H+ in the periplasm. 2',3'-cyclic-nucleotide phosphodiesterase (CMP) (periplasm) (EC 3.1.4.16), encoded by NC_014334_2_1219.
- 3'-cmp + H2O → Cytidine + Phosphate in the periplasm. 3'-nucleotidase (CMP) (periplasm) (EC 3.1.3.6), encoded by NC_014334_2_1219.
- 2',3'-Cyclic AMP + H2O → 3'-AMP + H+ in the periplasm. 2',3'-cyclic-nucleotide phosphodiesterase (AMP) (periplasm) (EC 3.1.4.16), encoded by NC_014334_2_1219.
- 3'-AMP + H2O → Adenosine + Phosphate in the periplasm. 3'-nucleotidase (AMP) (periplasm) (EC 3.1.3.6), encoded by NC_014334_2_1219.
- 2',3'-Cyclic GMP + H2O → 3'-GMP + H+ in the periplasm. 2',3'-cyclic-nucleotide phosphodiesterase (GMP) (periplasm) (EC 3.1.4.16), encoded by NC_014334_2_1219.
- 3'-GMP + H2O → Guanosine + Phosphate in the periplasm. 3'-nucleotidase (GMP) (periplasm) (EC 3.1.3.6), encoded by NC_014334_2_1219.
- AMP + ATP ⇌ 2 ADP in the cytosol. Adenylate kinase (EC 2.7.4.3), encoded by NC_014334_2_2237.
- CMP + H2O → Cytosine + Alpha-D-Ribose 5-phosphate in the cytosol. CMP nucleosidase (EC 3.2.2.10), no gene assigned.
- Cytosine + H+ + H2O → Ammonium + Uracil in the cytosol. Cytosine deaminase (EC 3.5.4.1), encoded by NC_014334_2_2040.
- Deoxyuridine + Phosphate ⇌ 2-Deoxy-D-ribose 1-phosphate + Uracil in the cytosol. Deoxyuridine phosphorylase (EC 2.4.2.4), encoded by NC_014334_2_1984.
- Deoxyadenosine + Phosphate ⇌ 2-Deoxy-D-ribose 1-phosphate + Adenine in the cytosol. Purine-nucleoside phosphorylase (Deoxyadenosine) (EC 2.4.2.1), encoded by NC_014334_2_286.
- Deoxyguanosine + Phosphate ⇌ 2-Deoxy-D-ribose 1-phosphate + Guanine in the cytosol. Purine-nucleoside phosphorylase (Deoxyguanosine) (EC 2.4.2.4), encoded by NC_014334_2_286.
- Deoxyinosine + Phosphate ⇌ 2-Deoxy-D-ribose 1-phosphate + Hypoxanthine in the cytosol. Purine-nucleoside phosphorylase (Deoxyinosine) (EC 2.4.2.4), encoded by NC_014334_2_286.
- Phosphate + Thymidine ⇌ 2-Deoxy-D-ribose 1-phosphate + Thymine in the cytosol. Thymidine phosphorylase (EC 2.4.2.4), encoded by NC_014334_2_1984.
- Hypoxanthine + 5-Phospho-alpha-D-ribose 1-diphosphate → IMP + Diphosphate in the cytosol. Hypoxanthine phosphoribosyltransferase (Hypoxanthine) (EC 2.4.2.8), encoded by NC_014334_2_2280.
- Inosine + Phosphate ⇌ Hypoxanthine + Alpha-D-Ribose 1-phosphate in the cytosol. Purine-nucleoside phosphorylase (Inosine) (EC 2.4.2.15), encoded by NC_014334_2_286.
- Adenosine + Phosphate ⇌ Adenine + Alpha-D-Ribose 1-phosphate in the cytosol. Purine-nucleoside phosphorylase (Adenosine) (EC 2.4.2.1), encoded by NC_014334_2_286.
- Adenine + 5-Phospho-alpha-D-ribose 1-diphosphate → AMP + Diphosphate in the cytosol. Adenine phosphoribosyltransferase (EC 2.4.2.8), encoded by NC_014334_2_1401.
- Guanosine + Phosphate ⇌ Guanine + Alpha-D-Ribose 1-phosphate in the cytosol. Purine-nucleoside phosphorylase (Guanosine) (EC 2.4.2.15), encoded by NC_014334_2_286.
- Guanine + H+ + H2O → Ammonium + Xanthine in the cytosol. Guanine deaminase (EC 3.5.4.3), encoded by NC_014334_2_1009.
- Phosphate + Xanthosine ⇌ Alpha-D-Ribose 1-phosphate + Xanthine in the cytosol. Purine-nucleoside phosphorylase (Xanthosine) (EC 2.4.2.1), encoded by NC_014334_2_286.
- Phosphate + Uridine ⇌ Alpha-D-Ribose 1-phosphate + Uracil in the cytosol. Pyrimidine-nucleoside phosphorylase (uracil) (EC 2.4.2.3), encoded by NC_014334_2_1984.
- 5-Phospho-alpha-D-ribose 1-diphosphate + Uracil → Diphosphate + UMP in the cytosol. Uracil phosphoribosyltransferase (EC 2.4.2.9), encoded by NC_014334_2_1030 or NC_014334_2_1313.
- H2O + UMP → Phosphate + Uridine in the cytosol. 5'-nucleotidase (UMP) (EC 3.1.3.5), encoded by NC_014334_2_1219 or NC_014334_2_699.
- ATP + Uridine → ADP + H+ + UMP in the cytosol. Uridine kinase  ATPUridine (EC 2.7.1.48), encoded by NC_014334_2_1513.
- ATP + UMP ⇌ ADP + UDP in the cytosol. UMP kinase (EC 2.7.4.4), encoded by NC_014334_2_1237 or NC_014334_2_1427.
- GTP + Uridine → GDP + H+ + UMP in the cytosol. Uridine kinase (GTP:Uridine) (EC 2.7.1.48), encoded by NC_014334_2_1513.
- 5-Phospho-alpha-D-ribose 1-diphosphate + Xanthine → Diphosphate + Xanthosine 5'-phosphate in the cytosol. Xanthine phosphoribosyltransferase (EC 2.4.2.8), encoded by NC_014334_2_2325 or NC_014334_2_987.
- H2O + Xanthosine 5'-phosphate → Phosphate + Xanthosine in the cytosol. 5'-nucleotidase (XMP) (EC 3.1.3.5), encoded by NC_014334_2_1219.
- Guanine + 5-Phospho-alpha-D-ribose 1-diphosphate → GMP + Diphosphate in the cytosol. Guanine phosphoribosyltransferase (EC 2.4.2.8), encoded by NC_014334_2_1401 or NC_014334_2_2280.
- ATP + GMP ⇌ ADP + GDP in the cytosol. Guanylate kinase (GMP:ATP) (EC 2.7.4.8), encoded by NC_014334_2_1474 or NC_014334_2_1796.
- GMP + H2O → Guanosine + Phosphate in the cytosol. 5'-nucleotidase (GMP) (EC 3.1.3.5), encoded by NC_014334_2_1219.
- ATP + CMP ⇌ ADP + CDP in the cytosol. Cytidylate kinase (CMP) (EC 2.7.4.25), encoded by NC_014334_2_1237.
- ATP + CDP ⇌ ADP + CTP in the cytosol. Nucleoside-diphosphate kinase (ATP:CDP) (EC 2.7.4.6), encoded by NC_014334_2_640.
- CTP + H2O → CDP + H+ + Phosphate in the cytosol. Nucleoside-triphosphatase (CTP) (EC 3.6.1.5), encoded by NC_014334_2_1466.
- CDP + Reduced thioredoxin → DCDP + H2O + Oxidized thioredoxin in the cytosol. Ribonucleoside-diphosphate reductase (CDP) (EC 1.17.4.1), encoded by NC_014334_2_1558 or NC_014334_2_273 or (NC_014334_2_1324 and NC_014334_2_1325).
- ATP + DCMP ⇌ ADP + DCDP in the cytosol. Cytidylate kinase (dCMP) (EC 2.7.4.25), encoded by NC_014334_2_1237.
- ATP + DCDP ⇌ ADP + DCTP in the cytosol. Nucleoside-diphosphate kinase (ATP:dCDP) (EC 2.7.4.6), encoded by NC_014334_2_640.
- CDP + Glutaredoxin (reduced) → DCDP + Glutaredoxin (oxidized) + H2O in the cytosol. Ribonucleoside-diphosphate reductase (CDP) (glutaredoxin), encoded by NC_014334_2_1325 or (NC_014334_2_1324 and NC_014334_2_1325).
- CTP + Reduced thioredoxin → DCTP + H2O + Oxidized thioredoxin in the cytosol. Ribonucleoside triphosphate reductase  CTP (EC 1.17.4.2), encoded by NC_014334_2_132 or NC_014334_2_2063.
- CTP + Flavodoxin (reduced) - obsolete → DCTP + H2O + Flavodoxin (oxidized) - obsolete in the cytosol. Ribonucleoside-triphosphate reductase (CTP) (flavodoxin), encoded by NC_014334_2_132 or (NC_014334_2_132 and NC_014334_2_1585) or (NC_014334_2_132 and NC_014334_2_960) or (NC_014334_2_132 and NC_014334_2_1585 and NC_014334_2_960).
- CTP + 2 Flavodoxin reduced + 2 H+ → DCTP + 2 Flavodoxin semi oxidized + H2O in the cytosol. Ribonucleoside-triphosphate reductase (CTP) (flavodoxin), encoded by NC_014334_2_132 or (NC_014334_2_132 and NC_014334_2_1585).
- ATP + DAMP ⇌ ADP + DADP in the cytosol. Deoxyadenylate kinase (EC 2.7.4.3), encoded by NC_014334_2_1243 or NC_014334_2_2237.
- ATP + DADP ⇌ ADP + DATP in the cytosol. Nucleoside-diphosphate kinase (ATP:dADP) (EC 2.7.4.6), encoded by NC_014334_2_640.
- ATP + DGMP ⇌ ADP + DGDP in the cytosol. Deoxyguanylate kinase (dGMP:ATP) (EC 2.7.4.8), encoded by NC_014334_2_1474 or NC_014334_2_1796.
- ATP + DGDP ⇌ ADP + DGTP in the cytosol. Nucleoside-diphosphate kinase (ATP:dGDP) (EC 2.7.4.6), encoded by NC_014334_2_640.
- ATP + GDP ⇌ ADP + GTP in the cytosol. Nucleoside-diphosphate kinase (ATP:GDP) (EC 2.7.4.6), encoded by NC_014334_2_640.
- ATP + UDP ⇌ ADP + UTP in the cytosol. Nucleoside-diphosphate kinase (ATP:UDP) (EC 2.7.4.6), encoded by NC_014334_2_640.
- Reduced thioredoxin + UTP → DUTP + H2O + Oxidized thioredoxin in the cytosol. Ribonucleoside triphosphate reductase  UTP (EC 1.17.4.2), encoded by NC_014334_2_132 or NC_014334_2_2063.
- DUTP + H2O → DUMP + H+ + Diphosphate in the cytosol. DUTP diphosphatase (EC 3.6.1.23), encoded by NC_014334_2_2101.
- DUMP + H2O → Deoxyuridine + Phosphate in the cytosol. 5'-nucleotidase (dUMP) (EC 3.1.3.89), encoded by NC_014334_2_1219 or NC_014334_2_699.
- ATP + Deoxyuridine → ADP + DUMP + H+ in the cytosol. Deoxyuridine kinase (ATP:Deoxyuridine) (EC 2.7.1.21), encoded by NC_014334_2_1025.
- DUMP + 5,10-Methylenetetrahydrofolate → 7,8-Dihydrofolate + DTMP in the cytosol. Thymidylate synthase (EC 2.1.1.45), encoded by NC_014334_2_1246.
- ATP + DTMP ⇌ ADP + DTDP in the cytosol. DTMP kinase (EC 2.7.4.9), encoded by NC_014334_2_2035.
- ATP + DTDP ⇌ ADP + DTTP in the cytosol. Nucleoside-diphosphate kinase (ATP:dTDP) (EC 2.7.4.6), encoded by NC_014334_2_640.
- DTMP + H2O → Phosphate + Thymidine in the cytosol. 5'-nucleotidase (dTMP) (EC 3.1.3.89), encoded by NC_014334_2_1219 or NC_014334_2_699.
- ATP + Thymidine → ADP + DTMP + H+ in the cytosol. Thymidine kinase (ATP:thymidine) (EC 2.7.1.21), encoded by NC_014334_2_1025.
- ATP + DUMP ⇌ ADP + DUDP in the cytosol. Uridylate kinase (dUMP) (EC 2.7.4.9), encoded by NC_014334_2_1237 or NC_014334_2_1427 or NC_014334_2_2035.
- ATP + DUDP ⇌ ADP + DUTP in the cytosol. Nucleoside-diphosphate kinase (ATP:dUDP) (EC 2.7.4.6), encoded by NC_014334_2_640.
- UTP + Flavodoxin (reduced) - obsolete → DUTP + H2O + Flavodoxin (oxidized) - obsolete in the cytosol. Ribonucleoside-triphosphate reductase (UTP) (flavodoxin), encoded by NC_014334_2_132 or (NC_014334_2_132 and NC_014334_2_1585) or (NC_014334_2_132 and NC_014334_2_960) or (NC_014334_2_132 and NC_014334_2_1585 and NC_014334_2_960).
- 2 Flavodoxin reduced + 2 H+ + UTP → DUTP + 2 Flavodoxin semi oxidized + H2O in the cytosol. Ribonucleoside-triphosphate reductase (UTP) (flavodoxin), encoded by NC_014334_2_132 or (NC_014334_2_132 and NC_014334_2_1585).
- ATP + H+ + Nicotinate D-ribonucleotide ⇌ Deamino-NAD+ + Diphosphate in the cytosol. Nicotinate-nucleotide adenylyltransferase (EC 2.7.7.18), encoded by NC_014334_2_1531.
- DCMP + H2O → Deoxycytidine + Phosphate in the cytosol. 5'-nucleotidase (dCMP) (EC 3.1.3.89), encoded by NC_014334_2_1219.
- Deoxycytidine + H+ + H2O → Deoxyuridine + Ammonium in the cytosol. Deoxycytidine deaminase (EC 3.5.4.5), encoded by NC_014334_2_1363.
- CMP + H2O → Cytidine + Phosphate in the cytosol. 5'-nucleotidase (CMP) (EC 3.1.3.91), encoded by NC_014334_2_1219.
- Cytidine + H+ + H2O → Ammonium + Uridine in the cytosol. Cytidine deaminase (EC 3.5.4.5), encoded by NC_014334_2_1363.
- ATP + Cytidine → ADP + CMP + H+ in the cytosol. ATP:cytidine 5'-phosphotransferase (EC 2.7.1.48), encoded by NC_014334_2_1513.
- Cytidine + GTP → CMP + GDP + H+ in the cytosol. Cytidine kinase (GTP) (EC 2.7.1.48), encoded by NC_014334_2_1513.
- DAMP + H2O → Deoxyadenosine + Phosphate in the cytosol. 5'-nucleotidase (dAMP) (EC 3.1.3.89), encoded by NC_014334_2_1219.
- Deoxyadenosine + H+ + H2O → Deoxyinosine + Ammonium in the cytosol. Deoxyadenosine deaminase (EC 3.5.4.4), encoded by NC_014334_2_1985.
- AMP + H2O → Adenosine + Phosphate in the cytosol. 5'-nucleotidase (AMP) (EC 3.1.3.5), encoded by NC_014334_2_1219.
- Adenosine + H+ + H2O → Inosine + Ammonium in the cytosol. Adenosine deaminase (EC 3.5.4.4), encoded by NC_014334_2_1985.
- Adenosine + ATP → ADP + AMP + H+ in the cytosol. Adenosine kinase (EC 2.7.1.74), encoded by NC_014334_2_1075.
- DGMP + H2O → Deoxyguanosine + Phosphate in the cytosol. 5'-nucleotidase (dGMP) (EC 3.1.3.89), encoded by NC_014334_2_1219.
- H2O + ITP → H+ + IDP + Phosphate in the cytosol. Nucleoside-triphosphatase (ITP) (EC 3.6.1.5), encoded by NC_014334_2_1466.
- GTP + H2O → GDP + H+ + Phosphate in the cytosol. Nucleoside-triphosphatase (GTP) (EC 3.6.5.6), encoded by NC_014334_2_1466.
- ADP + Reduced thioredoxin → DADP + H2O + Oxidized thioredoxin in the cytosol. Ribonucleoside-diphosphate reductase (ADP) (EC 1.17.4.1), encoded by NC_014334_2_1325 or NC_014334_2_1558 or NC_014334_2_273.
- ADP + Glutaredoxin (reduced) → DADP + Glutaredoxin (oxidized) + H2O in the cytosol. Ribonucleoside-diphosphate reductase (ADP) (glutaredoxin), encoded by NC_014334_2_1325 or (NC_014334_2_1324 and NC_014334_2_1325).
- GDP + Reduced thioredoxin → DGDP + H2O + Oxidized thioredoxin in the cytosol. Ribonucleoside-diphosphate reductase (GDP) (EC 1.17.4.1), encoded by NC_014334_2_1558 or NC_014334_2_273 or (NC_014334_2_1324 and NC_014334_2_1325).
- GDP + Glutaredoxin (reduced) → DGDP + Glutaredoxin (oxidized) + H2O in the cytosol. Ribonucleoside-diphosphate reductase (GDP) (glutaredoxin), encoded by NC_014334_2_1325 or (NC_014334_2_1324 and NC_014334_2_1325).
- Reduced thioredoxin + UDP → DUDP + H2O + Oxidized thioredoxin in the cytosol. Ribonucleoside-diphosphate reductase (UDP) (EC 1.17.4.1), encoded by NC_014334_2_1325 or NC_014334_2_1558 or NC_014334_2_273.
- Glutaredoxin (reduced) + UDP → DUDP + Glutaredoxin (oxidized) + H2O in the cytosol. Ribonucleoside-diphosphate reductase (UDP) (glutaredoxin), encoded by NC_014334_2_1325 or (NC_014334_2_1324 and NC_014334_2_1325).
- ATP + Reduced thioredoxin → DATP + H2O + Oxidized thioredoxin in the cytosol. Ribonucleoside triphosphate reductase  ATP (EC 1.17.4.2), encoded by NC_014334_2_132 or NC_014334_2_2063.
- ATP + Flavodoxin (reduced) - obsolete → DATP + H2O + Flavodoxin (oxidized) - obsolete in the cytosol. Ribonucleoside-triphosphate reductase (ATP) (flavodoxin), encoded by NC_014334_2_132 or (NC_014334_2_132 and NC_014334_2_1585) or (NC_014334_2_132 and NC_014334_2_960) or (NC_014334_2_132 and NC_014334_2_1585 and NC_014334_2_960).
- ATP + 2 Flavodoxin reduced + 2 H+ → DATP + 2 Flavodoxin semi oxidized + H2O in the cytosol. Ribonucleoside-triphosphate reductase (ATP) (flavodoxin), encoded by NC_014334_2_132 or (NC_014334_2_132 and NC_014334_2_1585).
- GTP + Reduced thioredoxin → DGTP + H2O + Oxidized thioredoxin in the cytosol. Ribonucleoside triphosphate reductase  GTP (EC 1.17.4.2), encoded by NC_014334_2_132 or NC_014334_2_2063.
- GTP + Flavodoxin (reduced) - obsolete → DGTP + H2O + Flavodoxin (oxidized) - obsolete in the cytosol. Ribonucleoside-triphosphate reductase (GTP) (flavodoxin), encoded by NC_014334_2_132 or (NC_014334_2_132 and NC_014334_2_1585) or (NC_014334_2_132 and NC_014334_2_960) or (NC_014334_2_132 and NC_014334_2_1585 and NC_014334_2_960).
- 2 Flavodoxin reduced + GTP + 2 H+ → DGTP + 2 Flavodoxin semi oxidized + H2O in the cytosol. Ribonucleoside-triphosphate reductase (GTP) (flavodoxin), encoded by NC_014334_2_132 or (NC_014334_2_132 and NC_014334_2_1585).

Genes: NC_014334_2_1219, NC_014334_2_1985, NC_014334_2_2237, NC_014334_2_1075, NC_014334_2_1401, NC_014334_2_2040, NC_014334_2_1363, NC_014334_2_1513, NC_014334_2_1237, NC_014334_2_1243, NC_014334_2_1474, NC_014334_2_1796, NC_014334_2_2035, NC_014334_2_1025, NC_014334_2_1984, NC_014334_2_2101, NC_014334_2_1009, NC_014334_2_2280, NC_014334_2_640, NC_014334_2_1531, NC_014334_2_699, NC_014334_2_1466, NC_014334_2_286, NC_014334_2_1325, NC_014334_2_1558, NC_014334_2_273, NC_014334_2_1324, NC_014334_2_132, NC_014334_2_2063, NC_014334_2_1585, NC_014334_2_960, NC_014334_2_1246, NC_014334_2_1427, NC_014334_2_1030, NC_014334_2_1313, NC_014334_2_2325, NC_014334_2_987